KBase model GCF_001548015.1: Fatty acid elongation
Organism: Methylobacterium aquaticum
17 reactions and 28 genes.
The model file names no subsystems; reactions are grouped by the subsystem or pathway that their identifiers have in BiGG, VMH, KEGG or MetaCyc, so a group may be only a fragment of its pathway.

- NAD + (S)-3-Hydroxyhexadecanoyl-CoA <=> NADH + H+ + 3-Oxopalmitoyl-CoA in the cytosol. (S)-3-Hydroxyhexadecanoyl-CoA:NAD+ oxidoreductase (EC 1.1.1.211, 1.1.1.35), encoded by Maq22A_RS00700 and Maq22A_RS27915 and Maq22A_RS08630 and Maq22A_RS17520 and Maq22A_RS20870 and Maq22A_RS28275 and Maq22A_RS27060.
- Acetyl-CoA + Myristoyl-CoA <=> CoA + 3-Oxopalmitoyl-CoA in the cytosol. myristoyl-CoA:acetylCoA C-myristoyltransferase (EC 2.3.1.155, 2.3.1.16), encoded by Maq22A_RS27055 and Maq22A_RS08620 and Maq22A_RS32910 and Maq22A_RS22380.
- Acetyl-CoA + Hexanoyl-CoA <=> CoA + 3-Oxooctanoyl-CoA in the cytosol. Hexanoyl-CoA:acetyl-CoA C-acyltransferase (EC 2.3.1.16), encoded by Maq22A_RS27055 and Maq22A_RS22380 and Maq22A_RS32910 and Maq22A_RS08620.
- NAD + (S)-Hydroxyoctanoyl-CoA <=> NADH + H+ + 3-Oxooctanoyl-CoA in the cytosol. (S)-Hydroxyoctanoyl-CoA:NAD+ oxidoreductase (EC 1.1.1.211, 1.1.1.35), encoded by Maq22A_RS00700 and Maq22A_RS27915 and Maq22A_RS08630 and Maq22A_RS17520 and Maq22A_RS20870 and Maq22A_RS28275 and Maq22A_RS27060.
- (S)-Hydroxydecanoyl-CoA <=> H2O + (2E)-Decenoyl-CoA in the cytosol. (S)-Hydroxydecanoyl-CoA hydro-lyase (EC 4.2.1.17, 4.2.1.74), encoded by Maq22A_RS31980 and Maq22A_RS13915 and Maq22A_RS00695 and Maq22A_RS07165 and Maq22A_RS31270 and Maq22A_RS29715 and Maq22A_RS13155 and Maq22A_RS27060 and Maq22A_RS12130 and Maq22A_RS32965 and Maq22A_RS31640 and Maq22A_RS07935 and Maq22A_RS31655.
- (S)-3-Hydroxydodecanoyl-CoA <=> H2O + (2E)-Dodecenoyl-CoA in the cytosol. (S)-3-Hydroxydodecanoyl-CoA hydro-lyase (EC 4.2.1.17, 4.2.1.74), encoded by Maq22A_RS07935 and Maq22A_RS31980 and Maq22A_RS13915 and Maq22A_RS00695 and Maq22A_RS07165 and Maq22A_RS31270 and Maq22A_RS29715 and Maq22A_RS13155 and Maq22A_RS12130 and Maq22A_RS32965 and Maq22A_RS31640 and Maq22A_RS27060 and Maq22A_RS31655.
- NAD + (S)-3-Hydroxytetradecanoyl-CoA <=> NADH + H+ + 3-Oxotetradecanoyl-CoA in the cytosol. (S)-3-Hydroxytetradecanoyl-CoA:NAD+ oxidoreductase (EC 1.1.1.211, 1.1.1.35), encoded by Maq22A_RS00700 and Maq22A_RS27915 and Maq22A_RS08630 and Maq22A_RS17520 and Maq22A_RS20870 and Maq22A_RS28275 and Maq22A_RS27060.
- Acetyl-CoA + Lauroyl-CoA <=> CoA + 3-Oxotetradecanoyl-CoA in the cytosol. Lauroyl-CoA:acetyl-CoA C-acyltransferase (EC 2.3.1.16), encoded by Maq22A_RS27055 and Maq22A_RS22380 and Maq22A_RS32910 and Maq22A_RS08620.
- (S)-3-Hydroxyhexadecanoyl-CoA <=> H2O + (2E)-Hexadecenoyl-CoA in the cytosol. (S)-3-Hydroxyhexadecanoyl-CoA hydro-lyase (EC 4.2.1.17, 4.2.1.74), encoded by Maq22A_RS07935 and Maq22A_RS31980 and Maq22A_RS13915 and Maq22A_RS00695 and Maq22A_RS07165 and Maq22A_RS31270 and Maq22A_RS29715 and Maq22A_RS13155 and Maq22A_RS12130 and Maq22A_RS32965 and Maq22A_RS31640 and Maq22A_RS27060 and Maq22A_RS31655.
- NAD + (S)-Hydroxydecanoyl-CoA <=> NADH + H+ + 3-Oxodecanoyl-CoA in the cytosol. (S)-Hydroxydecanoyl-CoA:NAD+ oxidoreductase (EC 1.1.1.211, 1.1.1.35), encoded by Maq22A_RS00700 and Maq22A_RS27915 and Maq22A_RS08630 and Maq22A_RS17520 and Maq22A_RS20870 and Maq22A_RS28275 and Maq22A_RS27060.
- Acetyl-CoA + Octanoyl-CoA <=> CoA + 3-Oxodecanoyl-CoA in the cytosol. Octanoyl-CoA:acetyl-CoA C-acyltransferase (EC 2.3.1.16), encoded by Maq22A_RS27055 and Maq22A_RS08620 and Maq22A_RS32910 and Maq22A_RS22380.
- (S)-Hydroxyoctanoyl-CoA <=> H2O + (2E)-Octenoyl-CoA in the cytosol. (S)-Hydroxyoctanoyl-CoA hydro-lyase (EC 4.2.1.17, 4.2.1.74), encoded by Maq22A_RS07935 and Maq22A_RS31980 and Maq22A_RS00695 and Maq22A_RS07165 and Maq22A_RS31640 and Maq22A_RS31270 and Maq22A_RS29715 and Maq22A_RS13155 and Maq22A_RS27060 and Maq22A_RS12130 and Maq22A_RS13915 and Maq22A_RS32965 and Maq22A_RS31655.
- Acetyl-CoA + Decanoyl-CoA <=> CoA + 3-Oxododecanoyl-CoA in the cytosol. Decanoyl-CoA:acetyl-CoA C-acyltransferase (EC 2.3.1.16), encoded by Maq22A_RS27055 and Maq22A_RS08620 and Maq22A_RS32910 and Maq22A_RS22380.
- NAD + (S)-3-Hydroxydodecanoyl-CoA <=> NADH + H+ + 3-Oxododecanoyl-CoA in the cytosol. (S)-3-Hydroxydodecanoyl-CoA:NAD+ oxidoreductase (EC 1.1.1.211, 1.1.1.35), encoded by Maq22A_RS00700 and Maq22A_RS27915 and Maq22A_RS08630 and Maq22A_RS17520 and Maq22A_RS20870 and Maq22A_RS28275 and Maq22A_RS27060.
- NAD + (S)-Hydroxyhexanoyl-CoA <=> NADH + H+ + 3-Oxohexanoyl-CoA in the cytosol. (S)-Hydroxyhexanoyl-CoA:NAD+ oxidoreductase (EC 1.1.1.211, 1.1.1.35), encoded by Maq22A_RS00700 and Maq22A_RS27915 and Maq22A_RS08630 and Maq22A_RS17520 and Maq22A_RS20870 and Maq22A_RS28275 and Maq22A_RS27060.
- Acetyl-CoA + Butyryl-CoA <=> CoA + 3-Oxohexanoyl-CoA in the cytosol. butanoyl-CoA:acetyl-CoA C-butanoyltransferase (EC 2.3.1.16, 2.3.1.9), encoded by (Maq22A_RS27055 and Maq22A_RS08620 and Maq22A_RS32910 and Maq22A_RS22380) or (Maq22A_RS30755 and Maq22A_RS27620 and Maq22A_RS32955 and Maq22A_RS31665 and Maq22A_RS08620 and Maq22A_RS27055 and Maq22A_RS06755).
- (S)-3-Hydroxytetradecanoyl-CoA <=> H2O + (2E)-Tetradecenoyl-CoA in the cytosol. (S)-3-Hydroxytetradecanoyl-CoA hydro-lyase (EC 4.2.1.17, 4.2.1.74), encoded by Maq22A_RS31980 and Maq22A_RS13915 and Maq22A_RS00695 and Maq22A_RS07165 and Maq22A_RS31640 and Maq22A_RS31270 and Maq22A_RS29715 and Maq22A_RS13155 and Maq22A_RS27060 and Maq22A_RS12130 and Maq22A_RS07935 and Maq22A_RS32965 and Maq22A_RS31655.